Empty model structure (CompBtBs/COBRAxy): ['Oxidative phosphorylation']
Organism: an organism or community that the file does not name
7 reactions and 90 genes.

- H2Oc + Ppic → Hc + 2 Pic in the cytosol. cPPA (EC 3.6.1.1), encoded by G_HGNC:30042 or G_HGNC:9226.
- ADPm [mitochondrium] + 4 Hc [cytosol] + Pim [mitochondrium] → ATPm [mitochondrium] + H2Om [mitochondrium] + 3 Hm [mitochondrium]. ATPsynthase, encoded by G_HGNC:837 and G_HGNC:830 and G_HGNC:840 and G_HGNC:838 and G_HGNC:823 and G_HGNC:847 and G_HGNC:833 and G_HGNC:14247 and G_HGNC:845 and G_HGNC:846 and G_HGNC:7414 and G_HGNC:7415 and G_HGNC:848 and G_HGNC:850 and (G_HGNC:842 or G_HGNC:843 or G_HGNC:841).
- 4.75 Hm [mitochondrium] + NADHm [mitochondrium] + 0.05 O2m [mitochondrium] + 0.95 ubiquinonem [mitochondrium] → 3.8 Hc [cytosol] + NADm [mitochondrium] + 0.05 superoxideAnionm [mitochondrium] + 0.95 ubiquinolm [mitochondrium]. Complex1ROS, encoded by G_HGNC:7694 and G_HGNC:7707 and G_HGNC:7699 and G_HGNC:7697 and G_HGNC:7702 and G_HGNC:7705 and G_HGNC:7715 and G_HGNC:7714 and G_HGNC:7698 and G_HGNC:7692 and G_HGNC:7683 and G_HGNC:7688 and G_HGNC:7684 and G_HGNC:7685 and G_HGNC:7700 and G_HGNC:7693 and G_HGNC:7696 and G_HGNC:20372 and G_HGNC:7704 and G_HGNC:7706 and G_HGNC:7708 and G_HGNC:7701 and G_HGNC:7703 and G_HGNC:7716 and G_HGNC:7712 and G_HGNC:7686 and G_HGNC:20371 and G_HGNC:7717 and G_HGNC:7695 and G_HGNC:7690 and G_HGNC:17194 and G_HGNC:7462 and G_HGNC:7456 and G_HGNC:7461 and G_HGNC:7458 and G_HGNC:7459 and G_HGNC:7455 and G_HGNC:7460 and G_HGNC:7710.
- 2 ferricytochromeCm [mitochondrium] + 2 Hm [mitochondrium] + ubiquinolm [mitochondrium] → 2 ferrocytochromeCm [mitochondrium] + 4 Hc [cytosol] + ubiquinonem [mitochondrium]. Complex3, encoded by G_HGNC:12585 and G_HGNC:30862 and G_HGNC:12586 and G_HGNC:12582 and G_HGNC:29594 and G_HGNC:12587 and G_HGNC:12590 and G_HGNC:2579 and G_HGNC:30863 and G_HGNC:7427.
- 4 ferrocytochromeCm [mitochondrium] + 8 Hm [mitochondrium] + O2m [mitochondrium] → 4 ferricytochromeCm [mitochondrium] + 2 H2Om [mitochondrium] + 4 Hc [cytosol]. Complex4, encoded by G_HGNC:2292 and G_HGNC:2269 and G_HGNC:2285 and G_HGNC:2267 and G_HGNC:7421 and G_HGNC:7419 and G_HGNC:7422 and (G_HGNC:2277 or G_HGNC:2279) and (G_HGNC:2288 or G_HGNC:2287) and (G_HGNC:2280 or G_HGNC:24380) and (G_HGNC:16232 or G_HGNC:2265) and (G_HGNC:2291 or G_HGNC:24381) and (G_HGNC:2294 or G_HGNC:24382).
- FADH2m + ubiquinonem → FADm + ubiquinolm in the mitochondrium. Complex2, encoded by G_HGNC:3483 and G_HGNC:3482 and G_HGNC:3481.
- O2c [cytosol] → O2m [mitochondrium]. TransportO2, no gene assigned.

Genes: G_HGNC:30042, G_HGNC:9226, G_HGNC:7694, G_HGNC:7707, G_HGNC:7699, G_HGNC:7697, G_HGNC:7702, G_HGNC:7705, G_HGNC:7715, G_HGNC:7714, G_HGNC:7698, G_HGNC:7692, G_HGNC:7683, G_HGNC:7688, G_HGNC:7684, G_HGNC:7685, G_HGNC:7700, G_HGNC:7693, G_HGNC:7696, G_HGNC:20372, G_HGNC:7704, G_HGNC:7706, G_HGNC:7708, G_HGNC:7701, G_HGNC:7703, G_HGNC:7716, G_HGNC:7712, G_HGNC:7686, G_HGNC:20371, G_HGNC:7717, G_HGNC:7695, G_HGNC:7690, G_HGNC:17194, G_HGNC:7462, G_HGNC:7456, G_HGNC:7461, G_HGNC:7458, G_HGNC:7459, G_HGNC:7455, G_HGNC:7460, G_HGNC:7710, G_HGNC:3483, G_HGNC:3482, G_HGNC:3481, G_HGNC:12585, G_HGNC:30862, G_HGNC:12586, G_HGNC:12582, G_HGNC:29594, G_HGNC:12587, G_HGNC:12590, G_HGNC:2579, G_HGNC:30863, G_HGNC:7427, G_HGNC:2292, G_HGNC:2269, G_HGNC:2285, G_HGNC:2267, G_HGNC:7421, G_HGNC:7419, G_HGNC:7422, G_HGNC:2277, G_HGNC:2279, G_HGNC:2288, G_HGNC:2287, G_HGNC:2280, G_HGNC:24380, G_HGNC:16232, G_HGNC:2265, G_HGNC:2291, G_HGNC:24381, G_HGNC:2294, G_HGNC:24382, G_HGNC:837, G_HGNC:830, G_HGNC:840, G_HGNC:838, G_HGNC:823, G_HGNC:847, G_HGNC:833, G_HGNC:14247, G_HGNC:845, G_HGNC:846, G_HGNC:7414, G_HGNC:7415, G_HGNC:848, G_HGNC:850, G_HGNC:842, G_HGNC:843, G_HGNC:841